blankName (JBiaggi/GECKO): Galactose metabolism
Organism: Yarrowia lipolytica CLIB122
9 reactions and 5 genes.

reaction | equation | compartment | EC | gene rule | PMID
sucrose hydrolyzing enxyme | H2O [extracellular] + sucrose [extracellular] + 0.00505507 prot_Q6C4H7 [cytoplasm] -> D-glucose [extracellular] + D-fructose [extracellular] | several | - | YALI0E26719g | -
galactokinase | ATP + D-galactose + 0.311514 prot_Q6CC28 -> H+_p+1 + ADP + alpha-D-galactose 1-phosphate | cytoplasm | - | YALI0C13090g | -
UTP-glucose-1-phosphate uridylyltransferase | H+_p+1 + UTP + D-glucose 1-phosphate + 0.165433 prot_Q6CI26 -> diphosphate + UDP-D-glucose | cytoplasm | - | YALI0A02310g | -
UDPglucose 4-epimerase | UDP-D-glucose + 1.82136 prot_Q6C4H2 -> UDP-D-galactose | cytoplasm | - | YALI0E26829g | -
UDPglucose 4-epimerase (reversible) | UDP-D-galactose + 1.82136 prot_Q6C4H2 -> UDP-D-glucose | cytoplasm | - | YALI0E26829g | -
UDPglucose--hexose-1-phosphate uridylyltransferase | alpha-D-galactose 1-phosphate + UDP-D-glucose + 0.0115293 prot_Q6C0K3 -> UDP-D-galactose + D-glucose 1-phosphate | cytoplasm | - | YALI0F23947g | -
UDPglucose--hexose-1-phosphate uridylyltransferase (reversible) | UDP-D-galactose + D-glucose 1-phosphate + 0.327519 prot_Q6C0K3 -> alpha-D-galactose 1-phosphate + UDP-D-glucose | cytoplasm | - | YALI0F23947g | -
galactose-1-phosphate uridylyltransferase | H+_p+1 + UTP + alpha-D-galactose 1-phosphate + 0.0115293 prot_Q6C0K3 -> diphosphate + UDP-D-galactose | cytoplasm | - | YALI0F23947g | -
UTP-glucose-1-phosphate uridylyltransferase (reversible) | diphosphate + UDP-D-glucose + 2.43434 prot_Q6CI26 -> H+_p+1 + UTP + D-glucose 1-phosphate | cytoplasm | - | YALI0A02310g | -